O-glycan metabolism in Homo sapiens
Subsystem of blankName (saracardoso/Metabolic_Models), a genome-scale metabolic model of Homo sapiens. It holds 19 reactions and 33 genes.

1. MAR07197
   [protein] + serine -> [protein]-L-serine + H2O  (cytosol) Closed in the default model.

2. MAR07436, EC 2.4.1.41
   [protein]-L-serine + UDP-N-acetyl-D-galactosamine -> H+ + Tn-antigen + UDP  (Golgi apparatus)
   Genes: GALNT16 or GALNTL5 or GALNT7 or GALNT18 or GALNT3 or GALNT12 or GALNT8 or GALNT15 or GALNT5 or GALNT6 or GALNT1 or GALNT2 or GALNT13 or GALNT14 or GALNT10 or GALNTL6 or GALNT11 or GALNT9 or GALNT17 or GALNT4 or POC1B-GALNT4

3. MAR07174, EC 2.4.1.147
   Tn-antigen + UDP-N-acetylglucosamine -> core 3 + H+ + UDP  (Golgi apparatus)
   Genes: B3GNT6 Closed in the default model.

4. MAR07175, EC 2.4.1.148
   core 3 + UDP-N-acetylglucosamine -> core 4 + H+ + UDP  (Golgi apparatus)
   Genes: GCNT3 or B3GNT6 Closed in the default model.

5. MAR07180, EC 2.4.1.102
   Tn-antigen + UDP-N-acetylglucosamine -> G00031 + H+ + UDP  (Golgi apparatus)
   Genes: GCNT3 or GCNT4 or GCNT1 Closed in the default model.

6. MAR07181, EC 2.4.1.-
   G00031 + UDP-galactose -> G00032 + H+ + UDP  (Golgi apparatus)
   Genes: B4GALT5 Closed in the default model.

7. MAR07183, EC 2.4.99.3
   CMP-N-acetylneuraminate + Tn-antigen -> CMP + H+ + sialyl-Tn antigen  (Golgi apparatus)
   Genes: ST6GALNAC1

8. MAR07438, EC 2.4.1.122
   Tn-antigen + UDP-galactose -> H+ + T-antigen + UDP  (Golgi apparatus)
   Genes: C1GALT1 or C1GALT1C1 Closed in the default model.

9. MAR07171, EC 2.4.99.4
   CMP-N-acetylneuraminate + T-antigen -> CMP + H+ + sialyl-T antigen  (Golgi apparatus)
   Genes: ST3GAL1 or ST3GAL4 or ST3GAL2 Closed in the default model.

10. MAR07172, EC 2.4.99.3
   CMP-N-acetylneuraminate + sialyl-T antigen -> CMP + disialyl-T antigen + H+  (Golgi apparatus)
   Genes: ST6GALNAC1 Closed in the default model.

11. MAR07440, EC 2.4.1.102
   T-antigen + UDP-N-acetylglucosamine -> core 2 + H+ + UDP  (Golgi apparatus)
   Genes: GCNT3 or GCNT4 or GCNT1 Closed in the default model.

12. MAR08255, EC 2.4.1.-
   core 2 + UDP-N-acetylglucosamine -> glcnac-alpha-1,4-core 2 + H+ + UDP  (Golgi apparatus)
   Genes: A4GNT Closed in the default model.

13. MAR08254, EC 2.4.1.-
   T-antigen + UDP-N-acetylglucosamine -> glcnac-alpha-1,4-core 1 + H+ + UDP  (Golgi apparatus)
   Genes: A4GNT Closed in the default model.

14. MAR08256
   Tn-antigen + UDP-N-acetyl-D-galactosamine -> core 5 + H+ + UDP  (Golgi apparatus) Closed in the default model.

15. MAR08257
   Tn-antigen + UDP-N-acetylglucosamine -> core 6 + H+ + UDP  (Golgi apparatus)
   Genes: GCNT1 Closed in the default model.

16. MAR08258
   core 6 + UDP-galactose -> F1alpha + H+ + UDP  (Golgi apparatus) Closed in the default model.

17. MAR08260
   Tn-antigen + UDP-N-acetyl-D-galactosamine -> core 7 + H+ + UDP  (Golgi apparatus) Closed in the default model.

18. MAR08261
   Tn-antigen + UDP-galactose -> core 8 + H+ + UDP  (Golgi apparatus) Closed in the default model.

19. Galnac Transferase, Golgi Apparatus (MAR01353), EC 2.4.1.41
   UDP-N-acetyl-D-galactosamine + Protein-Linked Serine Or Threonine Residue (O-Glycosylation Site) -> H+ + Tn-antigen + UDP  (Golgi apparatus)
   Genes: GALNT7 or GALNT3 or GALNT12 or GALNT8 or GALNT15 or GALNT5 or GALNT6 or GALNT1 or GALNT2 or GALNT13 or GALNT14 or GALNT10 or GALNT11 or GALNT9 or GALNT4
   Evidence: PMID 10767557, 12417297, 12507512, 12634319, 15147861, 9765313

Genes: ST3GAL1, ST3GAL4, ST3GAL2, ST6GALNAC1, B3GNT6, GCNT3, GCNT4, GCNT1, B4GALT5, GALNT16, GALNTL5, GALNT7, GALNT18, GALNT3, GALNT12, GALNT8, GALNT15, GALNT5, GALNT6, GALNT1, GALNT2, GALNT13, GALNT14, GALNT10, GALNTL6, GALNT11, GALNT9, GALNT17, GALNT4, POC1B-GALNT4, C1GALT1, C1GALT1C1, A4GNT